De Novo Triacylglycerol Biosynthesis TG(15:0/20:2(11Z,14Z)/16:0) (SMP0032649, PW033549)

Organism: Homo sapiens
Category: Metabolite Pathway / Metabolic

Summary:
A triglyceride (TG, triacylglycerol, TAG, or triacylglyceride) is an ester derived from glycerol and three fatty acids. Triglycerides are the main constituents of body fat in humans and other animals, as well as vegetable fat. They are also present in the blood to enable the bidirectional transference of adipose fat and blood glucose from the liver, and are a major component of human skin oils. (Wikipedia) De novo biosynthesis of triglycerides is also known as the phosphatidic acid pathway, and it is mainly associated with the liver and adipose tissue. All membrane-localized enzymes are coloured dark green in the image. First, dihydroxyacetone phosphate (or glycerone phosphate) from glycolysis is used by the cytosolic enzyme glycerol-3-phosphate dehydrogenase [NAD(+)] to synthesize sn-glycerol 3-phosphate. Second, the mitochondrial outer membrane enzyme glycerol-3-phosphate acyltransferase esterifies an acyl-group to the sn-1 position of sn-glycerol 3-phosphate to form 1-acyl-sn-glycerol 3-phosphate (lysophosphatidic acid or LPA). The next three steps are localized to the endoplasmic reticulum membrane. The enzyme 1-acyl-sn-glycerol-3-phosphate acyltransferase converts LPA into phosphatidic acid (1,2-diacyl-sn-glycerol 3-phosphate) by esterifying an acyl-group to the sn-2 position of the glycerol backbone. Next, magnesium-dependent phosphatidate phosphatase catalyzes the conversion of phosphatidic acid into diacylglycerol. Last, the enzyme diacylglycerol O-acyltransferase synthesizes triacylglycerol from diacylglycerol and a fatty acyl-CoA.

Steps:
1. NADH + Dihydroxyacetone phosphate + Hydrogen Ion => NAD + Glycerol 3-phosphate; catalyst: Glycerol-3-phosphate dehydrogenase [NAD(+)], cytoplasmic (GPD1)
2. Pentadecanoyl-CoA + Glycerol 3-phosphate => Coenzyme A + LPA(15:0/0:0); catalyst: Glycerol-3-phosphate acyltransferase 1, mitochondrial (GPAM)
3. LPA(15:0/0:0) + Eicosadienoyl-CoA => Coenzyme A + PA(15:0/20:2(11Z,14Z)); catalyst: 1-acyl-sn-glycerol-3-phosphate acyltransferase alpha (AGPAT1)
4. Water + PA(15:0/20:2(11Z,14Z)) => DG(15:0/20:2(11Z,14Z)/0:0) + Phosphate; catalyst: Phosphatidate phosphatase LPIN1 (LPIN1)
5. DG(15:0/20:2(11Z,14Z)/0:0) + Palmityl-CoA => TG(15:0/20:2(11Z,14Z)/16:0) + Coenzyme A; catalyst: Diacylglycerol O-acyltransferase 1 (DGAT1)

Linked pathways:
Glycolysis via Dihydroxyacetone phosphate

Proteins:
Glycerol-3-phosphate acyltransferase 1, mitochondrial (GPAM, Q9HCL2); Glycerol-3-phosphate dehydrogenase [NAD(+)], cytoplasmic (GPD1, P21695); 1-acyl-sn-glycerol-3-phosphate acyltransferase alpha (AGPAT1, Q99943); Diacylglycerol O-acyltransferase 1 (DGAT1, O75907); Phosphatidate phosphatase LPIN1 (LPIN1, Q14693)

Metabolites:
Coenzyme A; DG(15:0/20:2(11Z,14Z)/0:0); Dihydroxyacetone phosphate; Eicosadienoyl-CoA; Glycerol 3-phosphate; Hydrogen Ion; LPA(15:0/0:0); NAD; NADH; PA(15:0/20:2(11Z,14Z)); Palmityl-CoA; Pentadecanoyl-CoA; Phosphate; TG(15:0/20:2(11Z,14Z)/16:0); Water

References:
PMID 18238778, PMID 21873652, PMID 16214399, PMID 8944226, PMID 24549054, PMID 7772607, PMID 14702039, PMID 17974005